59561.26 (emmamglass/ProbioticsAndWomensHealth): Amino sugar and nucleotide sugar metabolism
Organism: Trueperella bernardiae
12 reactions and 13 genes.
The model file names no subsystems; reactions are grouped by the subsystem or pathway that their identifiers have in BiGG, VMH, KEGG or MetaCyc, so a group may be only a fragment of its pathway.
Identifiers like agy:ATC03_06025 are KEGG genes, often of other species, which seem to stand in for this genome's matching genes.

1. chitobiose N-acetylglucosaminohydrolase (rxn15005_c), EC 3.2.1.52
   Chitobiose + H2O <-> 2 N-Acetyl-beta-D-glucosamine  (cytosol)
   Genes: agy:ATC03_06025 or tpyo:X956_07735 or gdj:Gdia_1396 or avu:BK816_07350

2. N-Acetyl-D-glucosamine 6-phosphate 2-epimerase (rxn01506_c), EC 5.1.3.9
   N-Acetyl-D-glucosamine 6-phosphate <-> N-Acetylmannosamine 6-phosphate  (cytosol)
   Genes: tpy:CQ11_10150

3. N-Acetyl-D-glucosamine-6-phosphate amidohydrolase (rxn01484_c), EC 3.5.1.25
   H2O + N-Acetyl-D-glucosamine 6-phosphate <-> D-Glucosamine phosphate + Acetate  (cytosol)
   Genes: tpy:CQ11_10160

4. D-Glucosamine-6-Phosphate Aminohydrolase (Ketol Isomerizing) (rxn15061_c), EC 3.5.99.6
   H2O + D-Glucosamine phosphate <-> NH3 + 6-O-phosphonato-beta-D-fructofuranose  (cytosol)
   Genes: tpyo:X956_08100

5. Phosphoglucosamine Mutase (rxn32450_c), EC 5.4.2.10
   D-Glucosamine phosphate <-> D-Glucosamine1-phosphate  (cytosol)
   Genes: tpyo:X956_03200

6. Glucosamine-1-Phosphate N-Acetyltransferase (rxn30020_c), EC 2.3.1.157
   D-Glucosamine1-phosphate + Acetyl-CoA -> CoA + H+ + N-Acetyl-D-glucosamine1-phosphate  (cytosol)
   Genes: tpy:CQ11_05780

7. Udp-N-Acetylglucosamine Diphosphorylase (rxn30068_c), EC 2.7.7.23
   N-Acetyl-D-glucosamine1-phosphate + UTP <-> PPi + UDP-N-acetylglucosamine  (cytosol)
   Genes: tpy:CQ11_05780

8. Phosphoenolpyruvate:Udp-N-Acetyl-D-Glucosamine 1-Carboxyvinyl-Transferase (rxn00461_c), EC 2.5.1.7
   UDP-N-acetylglucosamine + Phosphoenolpyruvate -> UDP-N-acetylglucosamine enolpyruvate + Phosphate  (cytosol)
   Genes: tpyo:X956_04380

9. UDP-N-acetylmuramate:NADP+ oxidoreductase (rxn02285_c), EC 1.1.1.158, 1.3.1.98
   NADP + UDP-MurNAc <-> UDP-N-acetylglucosamine enolpyruvate + NADPH + H+  (cytosol)
   Genes: tpyo:X956_02830

10. UDP-N-acetylmuramate:NADP+ oxidoreductase (rxn02284_c), EC 1.1.1.158, 1.3.1.98
   UDP-MurNAc + NAD <-> NADH + H+ + UDP-N-acetylglucosamine enolpyruvate  (cytosol)
   Genes: tpyo:X956_02830

11. UDP-N-acetyl-D-glucosamine 2-epimerase (rxn00297_c), EC 5.1.3.14
   UDP-N-acetylglucosamine <-> UDP-N-acetyl-D-mannosamine  (cytosol)
   Genes: fsl:EJO69_11420

12. UDP-N-acetyl-D-glucosamine:NAD+ 6-oxidoreductase (rxn00298_c), EC 1.1.1.136
   H2O + 2 NAD + UDP-N-acetylglucosamine <-> UDP-N-acetyl-D-glucosaminouronate + 2 NADH + 3 H+  (cytosol)
   Genes: gez:FE251_03050